lane122s000529_megahit (franciscozorrilla/soil_auxo): Arginine and proline metabolism
Organism: an organism or community that the file does not name
33 reactions and 40 genes.
The model file names no subsystems; reactions are grouped by the subsystem or pathway that their identifiers have in BiGG, VMH, KEGG or MetaCyc, so a group may be only a fragment of its pathway.

1. Acetylornithine deacetylase, EC 3.5.1.14, 3.5.1.16
   N2-Acetyl-L-ornithine + H2O -> Acetate + Ornithine  (cytosol)
   Genes: k141_704_flag_1_multi_11_0000_len_32821_25

2. Ornithine cyclodeaminase, EC 4.3.1.12
   Ornithine <-> Ammonium + L-Proline  (cytosol)
   Genes: k141_83_flag_1_multi_11_0000_len_42315_43

3. Proline oxidase  L proline  NAD, EC 1.5.1.2, 1.5.99.8
   Nicotinamide adenine dinucleotide + L-Proline -> 1-Pyrroline-5-carboxylate + 2 H+ + Nicotinamide adenine dinucleotide - reduced  (cytosol)
   Genes: k141_707_flag_1_multi_12_9943_len_25620_16

4. 1-pyrroline-5-carboxylate dehydrogenase, EC 1.2.1.88, 1.5.1.12
   1-Pyrroline-5-carboxylate + 2 H2O + Nicotinamide adenine dinucleotide -> L-Glutamate + H+ + Nicotinamide adenine dinucleotide - reduced  (cytosol)
   Genes: k141_707_flag_1_multi_12_9943_len_25620_15

5. N-acetylglutamate synthase, EC 2.3.1.1
   Acetyl-CoA + L-Glutamate -> N-Acetyl-L-glutamate + Coenzyme A + H+  (cytosol)
   Genes: k141_620_flag_1_multi_9_0000_len_13468_2

6. Acetylglutamate kinase, EC 2.7.2.8
   N-Acetyl-L-glutamate + ATP -> N-Acetyl-L-glutamyl 5-phosphate + ADP  (cytosol)

7. N-acetyl-g-glutamyl-phosphate reductase, EC 1.2.1.38
   N-Acetyl-L-glutamate 5-semialdehyde + Nicotinamide adenine dinucleotide phosphate + Phosphate <-> N-Acetyl-L-glutamyl 5-phosphate + H+ + Nicotinamide adenine dinucleotide phosphate - reduced  (cytosol)
   Genes: k141_620_flag_1_multi_9_0000_len_13468_3

8. Acetylornithine transaminase, EC 2.6.1.11
   N2-Acetyl-L-ornithine + 2-Oxoglutarate <-> N-Acetyl-L-glutamate 5-semialdehyde + L-Glutamate  (cytosol)
   Genes: k141_65_flag_1_multi_7_0000_len_1515_1

9. N-acetylornithine deacetylase
   N-Acetyl-L-glutamate 5-semialdehyde + H2O -> Acetate + L-Glutamate 5-semialdehyde  (cytosol)
   Genes: k141_704_flag_1_multi_11_0000_len_32821_25

10. L-glutamate 5-semialdehyde dehydratase (spontaneous)
   L-Glutamate 5-semialdehyde -> 1-Pyrroline-5-carboxylate + H2O + H+  (cytosol)
   Genes: none (spontaneous)

11. Pyrroline-5-carboxylate reductase, EC 1.5.1.2
   1-Pyrroline-5-carboxylate + 2 H+ + Nicotinamide adenine dinucleotide phosphate - reduced -> Nicotinamide adenine dinucleotide phosphate + L-Proline  (cytosol)
   Genes: k141_329_flag_0_multi_10_9883_len_36822_1 or k141_479_flag_1_multi_13_9978_len_72219_32 or k141_536_flag_0_multi_9_9922_len_15089_10 or k141_666_flag_1_multi_9_0000_len_12767_14

12. Pyrroline-5-carboxylate reductase(nadh), EC 1.5.1.2, 1.5.99.8
   1-Pyrroline-5-carboxylate + 2 H+ + Nicotinamide adenine dinucleotide - reduced -> Nicotinamide adenine dinucleotide + L-Proline  (cytosol)
   Genes: k141_536_flag_0_multi_9_9922_len_15089_10

13. Glutamate 5-kinase, EC 2.7.2.11
   ATP + L-Glutamate -> ADP + L-Glutamate 5-phosphate  (cytosol)
   Genes: k141_397_flag_1_multi_11_0000_len_19704_16

14. Glutamate-5-semialdehyde dehydrogenase, EC 1.2.1.41
   L-Glutamate 5-phosphate + H+ + Nicotinamide adenine dinucleotide phosphate - reduced -> L-Glutamate 5-semialdehyde + Nicotinamide adenine dinucleotide phosphate + Phosphate  (cytosol)
   Genes: k141_397_flag_1_multi_11_0000_len_19704_17

15. Adenosylmethionine decarboxylase, EC 4.1.1.50
   S-Adenosyl-L-methionine + H+ -> S-Adenosylmethioninamine + CO2  (cytosol)
   Genes: k141_195_flag_1_multi_10_9965_len_34781_3 or k141_441_flag_0_multi_8_9891_len_10459_8

16. Spermidine synthase, EC 2.5.1.16
   S-Adenosylmethioninamine + Putrescine -> 5-Methylthioadenosine + H+ + Spermidine  (cytosol)
   Genes: k141_494_flag_1_multi_12_0000_len_28112_9

17. Methylthioadenosine nucleosidase, EC 3.2.2.16, 3.2.2.9
   5-Methylthioadenosine + H2O -> 5-Methylthio-D-ribose + Adenine  (cytosol)
   Genes: k141_479_flag_1_multi_13_9978_len_72219_54

18. 5-methylthioribose kinase, EC 2.7.1.100
   5-Methylthio-D-ribose + ATP -> 5-Methylthio-5-deoxy-D-ribose 1-phosphate + ADP + H+  (cytosol)
   Genes: k141_487_flag_1_multi_10_0000_len_50081_39

19. 5-methylthioribose-1-phosphate isomerase, EC 5.3.1.23
   5-Methylthio-5-deoxy-D-ribose 1-phosphate <-> 5-Methylthio-5-deoxy-D-ribulose 1-phosphate  (cytosol)
   Genes: k141_487_flag_1_multi_10_0000_len_50081_40

20. 5-Methylthio-5-deoxy-D-ribulose 1-phosphate dehydratase, EC 4.2.1.109
   5-Methylthio-5-deoxy-D-ribulose 1-phosphate -> 2,3-diketo-5-methylthio-1-phosphopentane + H2O  (cytosol)
   Genes: k141_487_flag_1_multi_10_0000_len_50081_34

21. Aminopeptidase (pro-gly)
   H2O + L-Prolinylglycine -> Glycine + L-Proline  (cytosol)
   Genes: k141_207_flag_0_multi_9_6668_len_12106_2 or k141_279_flag_1_multi_13_0000_len_31358_15

22. Argininosuccinate synthase, EC 6.3.4.5
   L-Aspartate + ATP + L-Citrulline -> AMP + N(omega)-(L-Arginino)succinate + H+ + Diphosphate  (cytosol)
   Genes: k141_267_flag_0_multi_11_9837_len_20360_10

23. Argininosuccinate lyase, EC 4.3.2.1
   N(omega)-(L-Arginino)succinate <-> L-Arginine + Fumarate  (cytosol)
   Genes: k141_267_flag_0_multi_11_9837_len_20360_9 or k141_283_flag_1_multi_7_0000_len_6036_4 or k141_544_flag_1_multi_10_0000_len_19232_13

24. Arginine decarboxylase, EC 4.1.1.19
   L-Arginine + H+ -> Agmatine + CO2  (cytosol)
   Genes: k141_600_flag_1_multi_11_2163_len_42113_23

25. Agmatinase, EC 3.5.3.11
   Agmatine + H2O -> Putrescine + Urea  (cytosol)
   Genes: k141_415_flag_1_multi_10_0000_len_8366_6 or k141_494_flag_1_multi_12_0000_len_28112_10

26. Putrescine Transaminase, EC 2.6.1.29, 2.6.1.82
   2-Oxoglutarate + Putrescine -> 4-Aminobutanal + L-Glutamate  (cytosol)
   Genes: k141_245_flag_1_multi_10_0000_len_27196_12

27. Aminobutyraldehyde dehydrogenase, EC 1.2.1.-, 1.2.1.19, 1.2.1.3
   4-Aminobutanal + H2O + Nicotinamide adenine dinucleotide -> 4-Aminobutanoate + 2 H+ + Nicotinamide adenine dinucleotide - reduced  (cytosol)
   Genes: k141_486_flag_1_multi_8_0000_len_6600_2

28. Carbamoyl-phosphate synthase (glutamine-hydrolysing), EC 6.3.5.5
   2 ATP + L-Glutamine + H2O + Bicarbonate -> 2 ADP + Carbamoyl phosphate + L-Glutamate + 2 H+ + Phosphate  (cytosol)
   Genes: k141_65_flag_1_multi_7_0000_len_1515_2 or (k141_324_flag_1_multi_11_0000_len_19404_1 and k141_324_flag_1_multi_11_0000_len_19404_2) or (k141_418_flag_0_multi_10_9971_len_82679_58 and k141_418_flag_0_multi_10_9971_len_82679_59)

29. L hydroxyproline reductase  NADP, EC 1.5.1.12, 1.5.1.2
   L 1 Pyrroline 3 hydroxy 5 carboxylate + 2 H+ + Nicotinamide adenine dinucleotide phosphate - reduced <-> Trans 4 Hydroxy L proline + Nicotinamide adenine dinucleotide phosphate  (cytosol)

30. PY5CDHE
   L 1 Pyrroline 3 hydroxy 5 carboxylate + 2 H2O + Nicotinamide adenine dinucleotide phosphate -> L erythro 4 Hydroxyglutamate + H+ + Nicotinamide adenine dinucleotide phosphate - reduced  (cytosol)

31. L erythro 4 Hydroxyglutamate2 oxoglutarate aminotransferase, EC 2.6.1.23
   2-Oxoglutarate + L erythro 4 Hydroxyglutamate -> 4 Hydroxy 2 oxoglutarate + L-Glutamate  (cytosol)
   Genes: k141_495_flag_1_multi_5_0000_len_5925_5

32. Succinate-semialdehyde dehydrogenase (NAD), EC 1.2.1.16, 1.2.1.24
   H2O + Nicotinamide adenine dinucleotide + Succinic semialdehyde -> 2 H+ + Nicotinamide adenine dinucleotide - reduced + Succinate  (cytosol)
   Genes: k141_315_flag_1_multi_11_0000_len_30113_8 or k141_619_flag_1_multi_11_0000_len_12790_6 or k141_704_flag_1_multi_11_0000_len_32821_21

33. Succinate-semialdehyde dehydrogenase (NADP), EC 1.2.1.16, 1.2.1.79
   H2O + Nicotinamide adenine dinucleotide phosphate + Succinic semialdehyde -> 2 H+ + Nicotinamide adenine dinucleotide phosphate - reduced + Succinate  (cytosol)
   Genes: k141_315_flag_1_multi_11_0000_len_30113_8 or k141_619_flag_1_multi_11_0000_len_12790_6 or k141_704_flag_1_multi_11_0000_len_32821_21

Genes: k141_486_flag_1_multi_8_0000_len_6600_2, k141_620_flag_1_multi_9_0000_len_13468_2, k141_704_flag_1_multi_11_0000_len_32821_25, k141_65_flag_1_multi_7_0000_len_1515_1, k141_195_flag_1_multi_10_9965_len_34781_3, k141_441_flag_0_multi_8_9891_len_10459_8, k141_415_flag_1_multi_10_0000_len_8366_6, k141_494_flag_1_multi_12_0000_len_28112_10, k141_620_flag_1_multi_9_0000_len_13468_3, k141_207_flag_0_multi_9_6668_len_12106_2, k141_279_flag_1_multi_13_0000_len_31358_15, k141_600_flag_1_multi_11_2163_len_42113_23, k141_267_flag_0_multi_11_9837_len_20360_9, k141_283_flag_1_multi_7_0000_len_6036_4, k141_544_flag_1_multi_10_0000_len_19232_13, k141_267_flag_0_multi_11_9837_len_20360_10, k141_65_flag_1_multi_7_0000_len_1515_2, k141_324_flag_1_multi_11_0000_len_19404_1, k141_324_flag_1_multi_11_0000_len_19404_2, k141_418_flag_0_multi_10_9971_len_82679_58, k141_418_flag_0_multi_10_9971_len_82679_59, k141_495_flag_1_multi_5_0000_len_5925_5, k141_397_flag_1_multi_11_0000_len_19704_17, k141_397_flag_1_multi_11_0000_len_19704_16, k141_487_flag_1_multi_10_0000_len_50081_34, k141_479_flag_1_multi_13_9978_len_72219_54, k141_487_flag_1_multi_10_0000_len_50081_40, k141_487_flag_1_multi_10_0000_len_50081_39, k141_83_flag_1_multi_11_0000_len_42315_43, k141_707_flag_1_multi_12_9943_len_25620_15, k141_329_flag_0_multi_10_9883_len_36822_1, k141_479_flag_1_multi_13_9978_len_72219_32, k141_536_flag_0_multi_9_9922_len_15089_10, k141_666_flag_1_multi_9_0000_len_12767_14, k141_707_flag_1_multi_12_9943_len_25620_16, k141_245_flag_1_multi_10_0000_len_27196_12, k141_494_flag_1_multi_12_0000_len_28112_9, k141_315_flag_1_multi_11_0000_len_30113_8, k141_619_flag_1_multi_11_0000_len_12790_6, k141_704_flag_1_multi_11_0000_len_32821_21